Glycerophospholipid metabolism in Acinetobacter baumannii W7282 (part 1 of 2)
Subsystem of AGORA2 Acinetobacter baumannii W7282, a genome-scale metabolic model of Acinetobacter baumannii W7282, version 2.01. It holds 182 reactions and 22 genes.

reaction | equation | compartment | EC | gene rule | PMID
14-methyl-hexa-decanoyl-ACP[acyl-carrier-protein] transferase | 14-methyl-hexa-decanoyl-ACP + CoA <-> acyl carrier protein + fa12coa,Anteiso-C17:0 CoA Anteisoheptadecanoyl-CoA | cytosol | 2.3.1.180 | W7282_RS0115610 or W7282_RS0102985 | -
2-methylbutanoyl-CoA[acyl-carrier-protein] transferase | 2-methylbutanoyl-CoA(4-) + acyl carrier protein <-> 2-methylbutanoyl-ACP,2-methylbutyryl-ACP + CoA | cytosol | 2.3.1.180 | W7282_RS0102985 or W7282_RS0115610 | -
12-methyl-tetra-decanoyl-ACP[acyl-carrier-protein] transferase | 12-methyl-tetra-decanoyl-ACP + CoA <-> acyl carrier protein + fa4coa,Anteiso-C15:0 CoA Anteisopentadecanoyl-CoA | cytosol | 2.3.1.180 | W7282_RS0115610 or W7282_RS0102985 | -
2-methylpropionyl-CoA[acyl-carrier-protein] transferase | acyl carrier protein + isobutyryl-CoA(4-) <-> 2-methylpropionyl-ACP,isobutyryl-ACP + CoA | cytosol | 2.3.1.180 | W7282_RS0102985 or W7282_RS0115610 | -
14-methyl-pentadecanoyl-ACP[acyl-carrier-protein] transferase | 14-methyl-pentadecanoyl-ACP + CoA <-> acyl carrier protein + fa6coa,Iso-C16:0 CoA Isohexadecanoyl-CoA | cytosol | 2.3.1.180 | W7282_RS0102985 or W7282_RS0115610 | -
15-methyl-hexa-decanoyl-ACP[acyl-carrier-protein] transferase | 15-methyl-hexa-decanoyl-ACP + CoA <-> acyl carrier protein + fa11coa, Iso-C17:0 CoA Isoheptadecanoyl-CoA | cytosol | 2.3.1.180 | W7282_RS0102985 or W7282_RS0115610 | -
13-methyl-tetra-decanoyl-ACP[acyl-carrier-protein] transferase | 13-methyl-tetra-decanoyl-ACP + CoA <-> acyl carrier protein + fa3coa,Iso-C15:0 CoA Isopentadecanoyl-CoA | cytosol | 2.3.1.180 | W7282_RS0102985 or W7282_RS0115610 | -
12-methyl-tridecanoyl-ACP[acyl-carrier-protein] transferase | 12-methyl-tridecanoyl-ACP + CoA <-> acyl carrier protein + fa1coa,Iso-C14:0 CoA Isotetradecanoyl-CoA | cytosol | 2.3.1.180 | W7282_RS0102985 or W7282_RS0115610 | -
3-methylbutanoyl-CoA[acyl-carrier-protein] transferase | acyl carrier protein + Isovaleryl-CoA <-> 3-methylbutanoyl-ACP,isovaleryl-ACP + CoA | cytosol | 2.3.1.180 | W7282_RS0102985 or W7282_RS0115610 | -
hexadecanoyl-ACP[acyl-carrier-protein] transferase | CoA + Palmitoyl-ACP (n-C16:0ACP) <-> acyl carrier protein + Palmitoyl-CoA (n-C16:0CoA) | cytosol | 2.3.1.180 | W7282_RS0115610 or W7282_RS0102985 | -
stearyl-ACP[acyl-carrier-protein] transferase | CoA + Octadecanoyl-ACP (n-C18:0ACP) <-> acyl carrier protein + Stearoyl-CoA (n-C18:0CoA) | cytosol | 2.3.1.180 | W7282_RS0102985 or W7282_RS0115610 | -
tetradecanoyl-ACP[acyl-carrier-protein] transferase | CoA + Myristoyl-ACP (n-C14:0ACP) <-> acyl carrier protein + Tetradecanoyl-CoA (n-C14:0CoA) | cytosol | 2.3.1.180 | W7282_RS0102985 or W7282_RS0115610 | -
myristoyl-1-acylglycerol-3-phosphate O-acyltransferase | 1-tetradecanoyl-sn-glycerol 3-phosphate + Tetradecanoyl-CoA (n-C14:0CoA) -> CoA + 1,2-ditetradecanoyl-sn-glycerol 3-phosphate | cytosol | 2.3.1.51 | W7282_RS0115720 or W7282_RS0111050 | -
CDP-diacylglycerol synthetase (n-C14:0) | CTP + H+ + 1,2-ditetradecanoyl-sn-glycerol 3-phosphate -> CDP-1,2-ditetradecanoylglycerol + Diphosphate | cytosol | 2.7.7.41 | W7282_RS0117950 | -
Phosphatidylglycerol synthase (n-C14:0) | CDP-1,2-ditetradecanoylglycerol + Glycerol 3-phosphate -> CMP + H+ + Phosphatidylglycerophosphate (ditetradecanoyl, n-C14:0) | cytosol | 2.7.8.5 | W7282_RS0103820 | -
phosphatidylglycerol phosphate phosphatase (n-C14:0) | H2O + Phosphatidylglycerophosphate (ditetradecanoyl, n-C14:0) -> Phosphatidylglycerol (ditetradecanoyl, n-C14:0) + phosphate | cytosol | 3.1.3.27 | W7282_RS0101840 | -
myristoyl-cardiolipin synthase | 2 Phosphatidylglycerol (ditetradecanoyl, n-C14:0) <-> cardiolipin (tetratetradecanoyl, n-C14:0) + Glycerol | cytosol | 2.7.8.- | W7282_RS0115715 | -
palmitoyl-cardiolipin synthase | 2 Phosphatidylglycerol (dihexadecanoyl, n-C16:0) <-> cardiolipin (tetrahexadecanoyl, n-C16:0) + Glycerol | cytosol | 2.7.8.- | W7282_RS0115715 | -
stearoyl-cardiolipin synthase | 2 Phosphatidylglycerol (dioctadecanoyl, n-C18:0) <-> cardiolipin (tetraoctadecanoyl, n-C18:0) + Glycerol | cytosol | 2.7.8.- | W7282_RS0115715 | -
anteisopentadecanoyl-cardiolipin synthase | 2 Phosphatidylglycerol (12-methyl-tetradecanoyl, anteiso-C15) <-> cardiolipin (12-methyl-tetradecanoyl, anteiso-C15) + Glycerol | cytosol | 2.7.8.- | W7282_RS0115715 | -
anteisoheptadecanoyl-cardiolipin synthase | 2 Phosphatidylglycerol (14-methyl-hexadecanoyl, anteiso-C17) <-> cardiolipin (14-methyl-hexadecanoyl, anteiso-C17) + Glycerol | cytosol | 2.7.8.- | W7282_RS0115715 | -
isotetradecanoyl-cardiolipin synthase | 2 Phosphatidylglycerol (12-methyltridecanoyl, iso-C14) <-> cardiolipin (12-methyl-tridecanoyl, iso-C14) + Glycerol | cytosol | 2.7.8.- | W7282_RS0115715 | -
isopentadecanoyl-cardiolipin synthase | 2 Phosphatidylglycerol (13-methyltetradecanoyl, iso-C15) <-> cardiolipin (13-methyl-tetradecanoyl, iso-C15) + Glycerol | cytosol | 2.7.8.- | W7282_RS0115715 | -
isohexadecanoyl-cardiolipin synthase | 2 Phosphatidylglycerol (14-methylpentadecanoyl, iso-C16) <-> cardiolipin (14-methyl-pentadecanoyl, iso-C16) + Glycerol | cytosol | 2.7.8.- | W7282_RS0115715 | -
isoheptadecanoyl-cardiolipin synthase | 2 Phosphatidylglycerol (15-methyl-hexadecanoyl, iso-C17) <-> cardiolipin (15-methyl-hexadecanoyl, iso-C17) + Glycerol | cytosol | 2.7.8.- | W7282_RS0115715 | -
Glycerol Kinase | ATP + Glycerol -> ADP + Glycerol 3-phosphate + H+ | cytosol | 2.7.1.30 | W7282_RS0111975 | -
glycerol-3-phosphate acyltransferase (C12:0) | Dodecanoyl-ACP (n-C12:0ACP) + Glycerol 3-phosphate -> 1-acyl-sn-glycerol 3-phosphate(2-) + acyl carrier protein | cytosol | 2.3.1.15 | W7282_RS0100840 | -
1-tetradecanoyl-sn-glycerol 3-phosphate O-acyltransferase (n-C12:0) | 1-acyl-sn-glycerol 3-phosphate(2-) + Dodecanoyl-ACP (n-C12:0ACP) -> acyl carrier protein + 1,2-didodecanoyl-sn-glycerol 3-phosphate | cytosol | 2.3.1.51 | W7282_RS0111050 or W7282_RS0115720 | -
CDP-diacylglycerol synthetase (n-C12:0) | CTP + H+ + 1,2-didodecanoyl-sn-glycerol 3-phosphate -> CDP-1,2-didodecanoylglycerol + Diphosphate | cytosol | 2.7.7.41 | W7282_RS0117950 | -
Phosphatidylglycerol synthase (n-C12:0) | CDP-1,2-didodecanoylglycerol + Glycerol 3-phosphate -> CMP + H+ + Phosphatidylglycerophosphate (didodecanoyl, n-C12:0) | cytosol | 2.7.8.5 | W7282_RS0103820 | -
phosphatidylglycerol phosphate phosphatase (n-C14:0) | H2O + Phosphatidylglycerophosphate (didodecanoyl, n-C12:0) -> Phosphatidylglycerol (didodecanoyl, n-C12:0) + phosphate | cytosol | 3.1.3.27 | W7282_RS0101840 | -
Phosphatidylserine syntase (n-C12:0) | CDP-1,2-didodecanoylglycerol + L-serine -> CMP + H+ + phosphatidylserine (didodecanoyl, n-C12:0) | cytosol | 2.7.8.8 | W7282_RS0101230 | -
Phosphatidylserine decarboxylase (n-C12:0) | H+ + phosphatidylserine (didodecanoyl, n-C12:0) -> CO2 + phosphatidylethanolamine (didodecanoyl, n-C12:0) | cytosol | 4.1.1.65 | W7282_RS0101780 | -
Lysophospholipase L1 (2-acylglycerophosphotidate, n-C12:0) | 1-acyl-sn-glycerol 3-phosphate(2-) + H2O -> laurate + Glycerol 3-phosphate + H+ | cytosol | 3.1.1.5 | W7282_RS0115160 or W7282_RS0111555 or W7282_RS0107815 or W7282_RS0112275 | -
glycerol-3-phosphate acyltransferase (C14:0) | Glycerol 3-phosphate + Myristoyl-ACP (n-C14:0ACP) -> 1-tetradecanoyl-sn-glycerol 3-phosphate + acyl carrier protein | cytosol | 2.3.1.15 | W7282_RS0100840 | -
1-tetradecanoyl-sn-glycerol 3-phosphate O-acyltransferase (n-C14:0) | 1-tetradecanoyl-sn-glycerol 3-phosphate + Myristoyl-ACP (n-C14:0ACP) -> acyl carrier protein + 1,2-ditetradecanoyl-sn-glycerol 3-phosphate | cytosol | 2.3.1.51 | W7282_RS0115720 or W7282_RS0111050 | -
Lysophospholipase L1 (2-acylglycerophosphotidate, n-C14:0) | 1-tetradecanoyl-sn-glycerol 3-phosphate + H2O -> Glycerol 3-phosphate + H+ + tetradecanoate (n-C14:0) | cytosol | 3.1.1.5 | W7282_RS0111555 or W7282_RS0115160 or W7282_RS0107815 or W7282_RS0112275 | -
glycerol-3-phosphate acyltransferase (C14:1) | Glycerol 3-phosphate + cis-tetradec-7-enoyl-[acyl-carrier protein] (n-C14:1) -> 1-tetradec-7-enoyl-sn-glycerol 3-phosphate + acyl carrier protein | cytosol | 2.3.1.15 | W7282_RS0100840 | -
1-tetradec-7-enoyl-sn-glycerol 3-phosphate O-acyltransferase (n-C14:1) | 1-tetradec-7-enoyl-sn-glycerol 3-phosphate + cis-tetradec-7-enoyl-[acyl-carrier protein] (n-C14:1) -> acyl carrier protein + 1,2-ditetradec-7-enoyl-sn-glycerol 3-phosphate | cytosol | 2.3.1.51 | W7282_RS0111050 or W7282_RS0115720 | -
CDP-diacylglycerol synthetase (n-C14:1) | CTP + H+ + 1,2-ditetradec-7-enoyl-sn-glycerol 3-phosphate -> CDP-1,2-ditetradec-7-enoylglycerol + Diphosphate | cytosol | 2.7.7.41 | W7282_RS0117950 | -
Phosphatidylglycerol synthase (n-C14:1) | CDP-1,2-ditetradec-7-enoylglycerol + Glycerol 3-phosphate -> CMP + H+ + Phosphatidylglycerophosphate (ditetradec-7-enoyl, n-C14:1) | cytosol | 2.7.8.5 | W7282_RS0103820 | -
phosphatidylglycerol phosphate phosphatase (n-C14:1) | H2O + Phosphatidylglycerophosphate (ditetradec-7-enoyl, n-C14:1) -> Phosphatidylglycerol (ditetradec-7-enoyl, n-C14:1) + phosphate | cytosol | 3.1.3.27 | W7282_RS0101840 | -
Phosphatidylserine syntase (n-C14:1) | CDP-1,2-ditetradec-7-enoylglycerol + L-serine -> CMP + H+ + phosphatidylserine (ditetradec-7-enoyl, n-C14:1) | cytosol | 2.7.8.8 | W7282_RS0101230 | -
Phosphatidylserine decarboxylase (n-C14:1) | H+ + phosphatidylserine (ditetradec-7-enoyl, n-C14:1) -> CO2 + phosphatidylethanolamine (ditetradec-7-enoyl, n-C14:1) | cytosol | 4.1.1.65 | W7282_RS0101780 | -
Lysophospholipase L1 (2-acylglycerophosphotidate, n-C14:1) | 1-tetradec-7-enoyl-sn-glycerol 3-phosphate + H2O -> Glycerol 3-phosphate + H+ + tetradecenoate (n-C14:1) | cytosol | 3.1.1.5 | W7282_RS0111555 or W7282_RS0115160 or W7282_RS0107815 or W7282_RS0112275 | -
glycerol-3-phosphate acyltransferase (C16:0) | Glycerol 3-phosphate + Palmitoyl-ACP (n-C16:0ACP) -> 1-hexadecanoyl-sn-glycerol 3-phosphate + acyl carrier protein | cytosol | 2.3.1.15 | W7282_RS0100840 | -
palmitoyl-1-acylglycerol-3-phosphate O-acyltransferase | 1-hexadecanoyl-sn-glycerol 3-phosphate + Palmitoyl-CoA (n-C16:0CoA) -> CoA + 1,2-dihexadecanoyl-sn-glycerol 3-phosphate | cytosol | 2.3.1.51 | W7282_RS0115720 or W7282_RS0111050 | -
CDP-diacylglycerol synthetase (n-C16:0) | CTP + H+ + 1,2-dihexadecanoyl-sn-glycerol 3-phosphate -> CDP-1,2-dihexadecanoylglycerol + Diphosphate | cytosol | 2.7.7.41 | W7282_RS0117950 | -
Phosphatidylglycerol synthase (n-C16:0) | CDP-1,2-dihexadecanoylglycerol + Glycerol 3-phosphate -> CMP + H+ + Phosphatidylglycerophosphate (dihexadecanoyl, n-C16:0) | cytosol | 2.7.8.5 | W7282_RS0103820 | -
phosphatidylglycerol phosphate phosphatase (n-C16:0) | H2O + Phosphatidylglycerophosphate (dihexadecanoyl, n-C16:0) -> Phosphatidylglycerol (dihexadecanoyl, n-C16:0) + phosphate | cytosol | 3.1.3.27 | W7282_RS0101840 | -
Phosphatidylserine syntase (n-C16:0) | CDP-1,2-dihexadecanoylglycerol + L-serine -> CMP + H+ + phosphatidylserine (dihexadecanoyl, n-C16:0) | cytosol | 2.7.8.8 | W7282_RS0101230 | -
Phosphatidylserine decarboxylase (n-C16:0) | H+ + phosphatidylserine (dihexadecanoyl, n-C16:0) -> CO2 + phosphatidylethanolamine (dihexadecanoyl, n-C16:0) | cytosol | 4.1.1.65 | W7282_RS0101780 | -
1-hexadecanoyl-sn-glycerol 3-phosphate O-acyltransferase (n-C16:0) | 1-hexadecanoyl-sn-glycerol 3-phosphate + Palmitoyl-ACP (n-C16:0ACP) -> acyl carrier protein + 1,2-dihexadecanoyl-sn-glycerol 3-phosphate | cytosol | 2.3.1.51 | W7282_RS0111050 or W7282_RS0115720 | -
Lysophospholipase L1 (2-acylglycerophosphotidate, n-C16:0) | 1-hexadecanoyl-sn-glycerol 3-phosphate + H2O -> Glycerol 3-phosphate + H+ + Hexadecanoate (n-C16:0) | cytosol | 3.1.1.5 | W7282_RS0115160 or W7282_RS0111555 or W7282_RS0107815 or W7282_RS0112275 | -
glycerol-3-phosphate acyltransferase (C16:1) | Glycerol 3-phosphate + cis-hexadec-9-enoyl-[acyl-carrier protein] (n-C16:1) -> 1-hexadec-9-enoyl-sn-glycerol 3-phosphate + acyl carrier protein | cytosol | 2.3.1.15 | W7282_RS0100840 | -
1-hexadec-7-enoyl-sn-glycerol 3-phosphate O-acyltransferase (n-C16:1) | 1-hexadec-9-enoyl-sn-glycerol 3-phosphate + cis-hexadec-9-enoyl-[acyl-carrier protein] (n-C16:1) -> acyl carrier protein + 1,2-dihexadec-9-enoyl-sn-glycerol 3-phosphate | cytosol | 2.3.1.51 | W7282_RS0115720 or W7282_RS0111050 | -
CDP-diacylglycerol synthetase (n-C16:1) | CTP + H+ + 1,2-dihexadec-9-enoyl-sn-glycerol 3-phosphate -> CDP-1,2-dihexadec-9-enoylglycerol + Diphosphate | cytosol | 2.7.7.41 | W7282_RS0117950 | -
Phosphatidylglycerol synthase (n-C16:1) | CDP-1,2-dihexadec-9-enoylglycerol + Glycerol 3-phosphate -> CMP + H+ + Phosphatidylglycerophosphate (dihexadec-9-enoyl, n-C16:1) | cytosol | 2.7.8.5 | W7282_RS0103820 | -
phosphatidylglycerol phosphate phosphatase (n-C16:1) | H2O + Phosphatidylglycerophosphate (dihexadec-9-enoyl, n-C16:1) -> Phosphatidylglycerol (dihexadec-9-enoyl, n-C16:1) + phosphate | cytosol | 3.1.3.27 | W7282_RS0101840 | -
Phosphatidylserine syntase (n-C16:1) | CDP-1,2-dihexadec-9-enoylglycerol + L-serine -> CMP + H+ + phosphatidylserine (dihexadec-9-enoyl, n-C16:1) | cytosol | 2.7.8.8 | W7282_RS0101230 | -
Phosphatidylserine decarboxylase (n-C16:1) | H+ + phosphatidylserine (dihexadec-9-enoyl, n-C16:1) -> CO2 + phosphatidylethanolamine (dihexadec-9enoyl, n-C16:1) | cytosol | 4.1.1.65 | W7282_RS0101780 | -
Lysophospholipase L1 (2-acylglycerophosphotidate, n-C16:1) | 1-hexadec-9-enoyl-sn-glycerol 3-phosphate + H2O -> Glycerol 3-phosphate + H+ + Hexadecenoate (n-C16:1) | cytosol | 3.1.1.5 | W7282_RS0107815 or W7282_RS0112275 or W7282_RS0111555 or W7282_RS0115160 | -
glycerol-3-phosphate acyltransferase (C18:0) | Glycerol 3-phosphate + Octadecanoyl-ACP (n-C18:0ACP) -> 1-octadecanoyl-sn-glycerol 3-phosphate + acyl carrier protein | cytosol | 2.3.1.15 | W7282_RS0100840 | -
stearoyl-1-acylglycerol-3-phosphate O-acyltransferase | 1-octadecanoyl-sn-glycerol 3-phosphate + Stearoyl-CoA (n-C18:0CoA) -> CoA + 1,2-dioctadecanoyl-sn-glycerol 3-phosphate | cytosol | 2.3.1.51 | W7282_RS0115720 or W7282_RS0111050 | -
CDP-diacylglycerol synthetase (n-C18:0) | CTP + H+ + 1,2-dioctadecanoyl-sn-glycerol 3-phosphate -> CDP-1,2-dioctadecanoylglycerol + Diphosphate | cytosol | 2.7.7.41 | W7282_RS0117950 | -
Phosphatidylglycerol synthase (n-C18:0) | CDP-1,2-dioctadecanoylglycerol + Glycerol 3-phosphate -> CMP + H+ + Phosphatidylglycerophosphate (dioctadecanoyl, n-C18:0) | cytosol | 2.7.8.5 | W7282_RS0103820 | -
phosphatidylglycerol phosphate phosphatase (n-C18:0) | H2O + Phosphatidylglycerophosphate (dioctadecanoyl, n-C18:0) -> Phosphatidylglycerol (dioctadecanoyl, n-C18:0) + phosphate | cytosol | 3.1.3.27 | W7282_RS0101840 | -
Phosphatidylserine syntase (n-C18:0) | CDP-1,2-dioctadecanoylglycerol + L-serine -> CMP + H+ + phosphatidylserine (dioctadecanoyl, n-C18:0) | cytosol | 2.7.8.8 | W7282_RS0101230 | -
Phosphatidylserine decarboxylase (n-C18:0) | H+ + phosphatidylserine (dioctadecanoyl, n-C18:0) -> CO2 + phosphatidylethanolamine (dioctadecanoyl, n-C18:0) | cytosol | 4.1.1.65 | W7282_RS0101780 | -
1-octadecanoyl-sn-glycerol 3-phosphate O-acyltransferase (n-C18:0) | 1-octadecanoyl-sn-glycerol 3-phosphate + Octadecanoyl-ACP (n-C18:0ACP) -> acyl carrier protein + 1,2-dioctadecanoyl-sn-glycerol 3-phosphate | cytosol | 2.3.1.51 | W7282_RS0111050 or W7282_RS0115720 | -
Lysophospholipase L1 (2-acylglycerophosphotidate, n-C18:0) | 1-octadecanoyl-sn-glycerol 3-phosphate + H2O -> Glycerol 3-phosphate + H+ + octadecanoate (n-C18:0) | cytosol | 3.1.1.5 | W7282_RS0112275 or W7282_RS0107815 or W7282_RS0111555 or W7282_RS0115160 | -
glycerol-3-phosphate acyltransferase (C18:1) | Glycerol 3-phosphate + cis-octadec-11-enoyl-[acyl-carrier protein] (n-C18:1) -> 1-octadec-11-enoyl-sn-glycerol 3-phosphate + acyl carrier protein | cytosol | 2.3.1.15 | W7282_RS0100840 | -
1-octadec-7-enoyl-sn-glycerol 3-phosphate O-acyltransferase (n-C18:1) | 1-octadec-11-enoyl-sn-glycerol 3-phosphate + cis-octadec-11-enoyl-[acyl-carrier protein] (n-C18:1) -> acyl carrier protein + 1,2-dioctadec-11-enoyl-sn-glycerol 3-phosphate | cytosol | 2.3.1.51 | W7282_RS0111050 or W7282_RS0115720 | -
CDP-diacylglycerol synthetase (n-C18:1) | CTP + H+ + 1,2-dioctadec-11-enoyl-sn-glycerol 3-phosphate -> CDP-1,2-dioctadec-11-enoylglycerol + Diphosphate | cytosol | 2.7.7.41 | W7282_RS0117950 | -
Phosphatidylglycerol synthase (n-C18:1) | CDP-1,2-dioctadec-11-enoylglycerol + Glycerol 3-phosphate -> CMP + H+ + Phosphatidylglycerophosphate (dioctadec-11-enoyl, n-C18:1) | cytosol | 2.7.8.5 | W7282_RS0103820 | -
phosphatidylglycerol phosphate phosphatase (n-C18:1) | H2O + Phosphatidylglycerophosphate (dioctadec-11-enoyl, n-C18:1) -> Phosphatidylglycerol (dioctadec-11-enoyl, n-C18:1) + phosphate | cytosol | 3.1.3.27 | W7282_RS0101840 | -
Phosphatidylserine syntase (n-C18:1) | CDP-1,2-dioctadec-11-enoylglycerol + L-serine -> CMP + H+ + phosphatidylserine (dioctadec-11-enoyl, n-C18:1) | cytosol | 2.7.8.8 | W7282_RS0101230 | -
Phosphatidylserine decarboxylase (n-C18:1) | H+ + phosphatidylserine (dioctadec-11-enoyl, n-C18:1) -> CO2 + phosphatidylethanolamine (dioctadec-11-enoyl, n-C18:1) | cytosol | 4.1.1.65 | W7282_RS0101780 | -
Lysophospholipase L1 (2-acylglycerophosphotidate, n-C18:1) | 1-octadec-11-enoyl-sn-glycerol 3-phosphate + H2O -> Glycerol 3-phosphate + H+ + octadecenoate (n-C18:1) | cytosol | 3.1.1.5 | W7282_RS0111555 or W7282_RS0115160 or W7282_RS0112275 or W7282_RS0107815 | -
anteisopentadecanoyl-glycerol-3-phosphate O-acyltransferase | fa4coa,Anteiso-C15:0 CoA Anteisopentadecanoyl-CoA + Glycerol 3-phosphate + H+ -> 1-anteisopentadecanoyl-sn-glycerol 3-phosphate (12-methyl-tetradecanoyl, anteiso-C15) + CoA | cytosol | 2.3.1.15 | W7282_RS0100840 | -
anteisopentadecanoyl-1-acylglycerol-3-phosphate O-acyltransferase | 1-anteisopentadecanoyl-sn-glycerol 3-phosphate (12-methyl-tetradecanoyl, anteiso-C15) + fa4coa,Anteiso-C15:0 CoA Anteisopentadecanoyl-CoA -> CoA + H+ + 1,2-dianteisopentadecanoyl-sn-glycerol 3-phosphate (12-methyl-tetradecanoyl, anteiso-C15) | cytosol | 2.3.1.51 | W7282_RS0111050 or W7282_RS0115720 | -
anteisopentadecanoyl-phosphatidate cytidylyltransferase | CTP + H+ + 1,2-dianteisopentadecanoyl-sn-glycerol 3-phosphate (12-methyl-tetradecanoyl, anteiso-C15) -> CDP-1,2-dianteisopentadecanoylglycerol (12-methyl-tetradecanoyl, anteiso-C15) + Diphosphate | cytosol | 2.7.7.41 | W7282_RS0117950 | -
anteisopentadecanoyl-CDPdiacylglycerolsn-glycerol-3-phosphate 3-phosphatidyltransferase | CDP-1,2-dianteisopentadecanoylglycerol (12-methyl-tetradecanoyl, anteiso-C15) + Glycerol 3-phosphate -> CMP + H+ + Phosphatidylglycerophosphate (12-methyl-tetradecanoyl, anteiso-C15) | cytosol | 2.7.8.5 | W7282_RS0103820 | -
anteisopentadecanoyl-Phosphatidylglycerophosphate phosphohydrolase | H2O + Phosphatidylglycerophosphate (12-methyl-tetradecanoyl, anteiso-C15) -> Phosphatidylglycerol (12-methyl-tetradecanoyl, anteiso-C15) + phosphate | cytosol | 3.1.3.27 | W7282_RS0101840 | -
anteisopentadecanoyl-CDPdiacylglycerol-serine O-phosphatidyltransferase | CDP-1,2-dianteisopentadecanoylglycerol (12-methyl-tetradecanoyl, anteiso-C15) + L-serine -> CMP + H+ + Phosphatidylserine (12-methyl-tetradecanoyl, anteiso-C15) | cytosol | 2.7.8.8 | W7282_RS0101230 | -
anteisopentadecanoyl-phosphatidylserine decarboxylase | H+ + Phosphatidylserine (12-methyl-tetradecanoyl, anteiso-C15) -> CO2 + Phosphatidylethanolamine (12-methyl-tetradecanoyl, anteiso-C15) | cytosol | 4.1.1.65 | W7282_RS0101780 | -
anteisoheptadecanoyl-glycerol-3-phosphate O-acyltransferase | fa12coa,Anteiso-C17:0 CoA Anteisoheptadecanoyl-CoA + Glycerol 3-phosphate -> 1-anteisoheptadecanoyl-sn-glycerol 3-phosphate (14-methyl-hexadecanoyl, anteiso-C17) + CoA | cytosol | 2.3.1.15 | W7282_RS0100840 | -
anteisoheptadecanoyl-1-acylglycerol-3-phosphate O-acyltransferase | 1-anteisoheptadecanoyl-sn-glycerol 3-phosphate (14-methyl-hexadecanoyl, anteiso-C17) + fa12coa,Anteiso-C17:0 CoA Anteisoheptadecanoyl-CoA -> CoA + 1,2-dianteisoheptadecanoyl-sn-glycerol 3-phosphate (14-methyl-hexadecanoyl, anteiso-C17) | cytosol | 2.3.1.51 | W7282_RS0111050 or W7282_RS0115720 | -
anteisoheptadecanoyl-phosphatidate cytidylyltransferase | CTP + H+ + 1,2-dianteisoheptadecanoyl-sn-glycerol 3-phosphate (14-methyl-hexadecanoyl, anteiso-C17) -> CDP-1,2-dianteisoheptadecanoylglycerol (14-methyl-hexadecanoyl, anteiso-C17) + Diphosphate | cytosol | 2.7.7.41 | W7282_RS0117950 | -
anteisoheptadecanoyl-CDPdiacylglycerolsn-glycerol-3-phosphate 3-phosphatidyltransferase | CDP-1,2-dianteisoheptadecanoylglycerol (14-methyl-hexadecanoyl, anteiso-C17) + Glycerol 3-phosphate -> CMP + H+ + Phosphatidylglycerophosphate (14-methyl-hexadecanoyl, anteiso-C17) | cytosol | 2.7.8.5 | W7282_RS0103820 | -
anteisoheptadecanoyl-Phosphatidylglycerophosphate phosphohydrolase | H2O + Phosphatidylglycerophosphate (14-methyl-hexadecanoyl, anteiso-C17) -> Phosphatidylglycerol (14-methyl-hexadecanoyl, anteiso-C17) + phosphate | cytosol | 3.1.3.27 | W7282_RS0101840 | -
anteisoheptadecanoyl-CDPdiacylglycerol-serine O-phosphatidyltransferase | CDP-1,2-dianteisoheptadecanoylglycerol (14-methyl-hexadecanoyl, anteiso-C17) + L-serine -> CMP + H+ + Phosphatidylserine (14-methyl-hexadecanoyl, anteiso-C17) | cytosol | 2.7.8.8 | W7282_RS0101230 | -
anteisoheptadecanoyl-phosphatidylserine decarboxylase | H+ + Phosphatidylserine (14-methyl-hexadecanoyl, anteiso-C17) -> CO2 + Phosphatidylethanolamine (14-methyl-hexadecanoyl, anteiso-C17) | cytosol | 4.1.1.65 | W7282_RS0101780 | -
isotetradecanoyl-glycerol-3-phosphate O-acyltransferase | Glycerol 3-phosphate + H+ + fa1coa,Iso-C14:0 CoA Isotetradecanoyl-CoA -> 1-isotetradecanoyl-sn-glycerol 3-phosphate (12-methyl-tridecanoyl, iso-C14) + CoA | cytosol | 2.3.1.15 | W7282_RS0100840 | -
isotetradecanoyl-1-acylglycerol-3-phosphate O-acyltransferase | 1-isotetradecanoyl-sn-glycerol 3-phosphate (12-methyl-tridecanoyl, iso-C14) + fa1coa,Iso-C14:0 CoA Isotetradecanoyl-CoA -> CoA + H+ + 1,2-diisotetradecanoyl-sn-glycerol 3-phosphate (12-methyl-tridecanoyl, iso-C14) | cytosol | 2.3.1.51 | W7282_RS0115720 or W7282_RS0111050 | -